One subsystem of AGORA2 Helicobacter pylori 51, a genome-scale metabolic model of Helicobacter pylori 51, version 2.01: 3 reactions and 4 genes.
Reactions are grouped by the subsystem they have in other AGORA2 strains.

1. Inositol-1, 4, 5-Trisphosphate 3-Kinase
   ATP + 1D-myo-inositol 1,4,5-trisphosphate(6-) -> ADP + proton + 1D-myo-inositol 1,3,4,5-tetrakisphosphate(8-)  (cytoplasm)
   Genes: WP_000833953.1 or KHP_RS01715

2. myo-Inositol-hexakisphosphate 6-phosphohydrolase
   Water + myo-inositol hexakisphosphate(12-) <-> myo-inositol 1,3,4,5,6-pentakisphosphate(10-) + hydrogenphosphate  (cytoplasm)
   Genes: KHP_RS03505

3. ATP:1-phosphatidyl-1D-myo-inositol-4-phosphate 5-phosphotransferase
   ATP + 1-phosphatidyl-1D-myo-inositol 4-phosphate(3-) <-> ADP + proton + phosphatidylinositol 4,5-bisphosphate  (cytoplasm)
   Genes: WP_001216267.1

Genes: WP_000833953.1, KHP_RS01715, KHP_RS03505, WP_001216267.1

Subsystem: Inositol phosphate metabolism